One subsystem of AGORA2 Pseudomonas aeruginosa PA45, a genome-scale metabolic model of Pseudomonas aeruginosa PA45, version 2.01: 195 reactions and 83 genes (part 2 of 2).
Reactions are grouped by the subsystem they have in other AGORA2 strains.

reaction | equation | compartment | EC | gene rule | PMID
isotetradecanoyl-phosphatidate cytidylyltransferase | CTP + H+ + 1,2-diisotetradecanoyl-sn-glycerol 3-phosphate (12-methyl-tridecanoyl, iso-C14) → CDP-1,2-diisotetradecanoylglycerol (12-methyl-tridecanoyl, iso-C14) + Diphosphate | cytoplasm | 2.7.7.41 | WP_003089962.1 or WP_003092388.1 or H734_RS08290 or H734_RS14625 | -
isotetradecanoyl-CDPdiacylglycerolsn-glycerol-3-phosphate 3-phosphatidyltransferase | CDP-1,2-diisotetradecanoylglycerol (12-methyl-tridecanoyl, iso-C14) + Glycerol 3-phosphate → CMP + H+ + Phosphatidylglycerophosphate (12-methyltridecanoyl, iso-C14) | cytoplasm | 2.7.8.5 | WP_003090349.1 or H734_RS08320 or H734_RS08555 | -
isotetradecanoyl-Phosphatidylglycerophosphate phosphohydrolase | H2O + Phosphatidylglycerophosphate (12-methyltridecanoyl, iso-C14) → Phosphatidylglycerol (12-methyltridecanoyl, iso-C14) + phosphate | cytoplasm | 3.1.3.27 | WP_003093304.1 or H734_RS16700 | -
isotetradecanoyl-CDPdiacylglycerol-serine O-phosphatidyltransferase | CDP-1,2-diisotetradecanoylglycerol (12-methyl-tridecanoyl, iso-C14) + L-serine → CMP + H+ + Phosphatidylserine (12-methyl-tridecanoyl, iso-C14) | cytoplasm | 2.7.8.8 | H734_RS22260 | -
isotetradecanoyl-phosphatidylserine decarboxylase | H+ + Phosphatidylserine (12-methyl-tridecanoyl, iso-C14) → CO2 + Phosphatidylethanolamine (12-methyl-tridecanoyl, iso-C14) | cytoplasm | 4.1.1.65 | H734_RS23625 | -
isopentadecanoyl-glycerol-3-phosphate O-acyltransferase | Glycerol 3-phosphate + H+ + fa3coa,Iso-C15:0 CoA Isopentadecanoyl-CoA → 1-isopentadecanoyl-sn-glycerol 3-phosphate (13-methyl-tetradecanoyl, iso-C15) + CoA | cytoplasm | 2.3.1.15 | H734_RS14735 or WP_003085061.1 or (H734_RS11130 and H734_RS29880) | -
isopentadecanoyl-1-acylglycerol-3-phosphate O-acyltransferase | 1-isopentadecanoyl-sn-glycerol 3-phosphate (13-methyl-tetradecanoyl, iso-C15) + fa3coa,Iso-C15:0 CoA Isopentadecanoyl-CoA → CoA + H+ + 1,2-diisopentadecanoyl-sn-glycerol 3-phosphate (13-methyl-tetradecanoyl, iso-C15) | cytoplasm | 2.3.1.51 | H734_RS19980 or H734_RS26880 or WP_003120065.1 or H734_RS28735 or H734_RS08295 | -
isopentadecanoyl-phosphatidate cytidylyltransferase | CTP + H+ + 1,2-diisopentadecanoyl-sn-glycerol 3-phosphate (13-methyl-tetradecanoyl, iso-C15) → CDP-1,2-diisopentadecanoylglycerol (13-methyl-tetradecanoyl, iso-C15) + Diphosphate | cytoplasm | 2.7.7.41 | H734_RS14625 or H734_RS08290 or WP_003092388.1 or WP_003089962.1 | -
isopentadecanoyl-CDPdiacylglycerolsn-glycerol-3-phosphate 3-phosphatidyltransferase | CDP-1,2-diisopentadecanoylglycerol (13-methyl-tetradecanoyl, iso-C15) + Glycerol 3-phosphate → CMP + H+ + Phosphatidylglycerophosphate (13-methyltetradecanoyl, iso-C15) | cytoplasm | 2.7.8.5 | WP_003090349.1 or H734_RS08320 or H734_RS08555 | -
isopentadecanoyl-Phosphatidylglycerophosphate phosphohydrolase | H2O + Phosphatidylglycerophosphate (13-methyltetradecanoyl, iso-C15) → Phosphatidylglycerol (13-methyltetradecanoyl, iso-C15) + phosphate | cytoplasm | 3.1.3.27 | H734_RS16700 or WP_003093304.1 | -
isopentadecanoyl-CDPdiacylglycerol-serine O-phosphatidyltransferase | CDP-1,2-diisopentadecanoylglycerol (13-methyl-tetradecanoyl, iso-C15) + L-serine → CMP + H+ + Phosphatidylserine (13-methyl-tetradecanoyl, iso-C15) | cytoplasm | 2.7.8.8 | H734_RS22260 | -
isopentadecanoyl-phosphatidylserine decarboxylase | H+ + Phosphatidylserine (13-methyl-tetradecanoyl, iso-C15) → CO2 + Phosphatidylethanolamine (13-methyl-tetradecanoyl, iso-C15) | cytoplasm | 4.1.1.65 | H734_RS23625 | -
isohexadecanoyl-glycerol-3-phosphate O-acyltransferase | Glycerol 3-phosphate + H+ + fa6coa,Iso-C16:0 CoA Isohexadecanoyl-CoA → 1-isohexadecanoyl-sn-glycerol 3-phosphate (14-methyl-pentadecanoyl, iso-C16) + CoA | cytoplasm | 2.3.1.15 | WP_003085061.1 or H734_RS14735 or (H734_RS11130 and H734_RS29880) | -
isohexadecanoyl-1-acylglycerol-3-phosphate O-acyltransferase | 1-isohexadecanoyl-sn-glycerol 3-phosphate (14-methyl-pentadecanoyl, iso-C16) + fa6coa,Iso-C16:0 CoA Isohexadecanoyl-CoA → CoA + H+ + 1,2-diisohexadecanoyl-sn-glycerol 3-phosphate (14-methyl-pentadecanoyl, iso-C16) | cytoplasm | 2.3.1.51 | H734_RS28735 or H734_RS19980 or WP_003120065.1 or H734_RS26880 or H734_RS08295 | -
isohexadecanoyl-phosphatidate cytidylyltransferase | CTP + H+ + 1,2-diisohexadecanoyl-sn-glycerol 3-phosphate (14-methyl-pentadecanoyl, iso-C16) → CDP-1,2-diisohexadecanoylglycerol (14-methyl-pentadecanoyl, iso-C16) + Diphosphate | cytoplasm | 2.7.7.41 | WP_003089962.1 or WP_003092388.1 or H734_RS08290 or H734_RS14625 | -
isohexadecanoyl-CDPdiacylglycerolsn-glycerol-3-phosphate 3-phosphatidyltransferase | CDP-1,2-diisohexadecanoylglycerol (14-methyl-pentadecanoyl, iso-C16) + Glycerol 3-phosphate → CMP + H+ + Phosphatidylglycerophosphate (14-methylpentadecanoyl, iso-C16) | cytoplasm | 2.7.8.5 | H734_RS08320 or H734_RS08555 or WP_003090349.1 | -
isohexadecanoyl-Phosphatidylglycerophosphate phosphohydrolase | H2O + Phosphatidylglycerophosphate (14-methylpentadecanoyl, iso-C16) → Phosphatidylglycerol (14-methylpentadecanoyl, iso-C16) + phosphate | cytoplasm | 3.1.3.27 | WP_003093304.1 or H734_RS16700 | -
isohexadecanoyl-CDPdiacylglycerol-serine O-phosphatidyltransferase | CDP-1,2-diisohexadecanoylglycerol (14-methyl-pentadecanoyl, iso-C16) + L-serine → CMP + H+ + Phosphatidylserine (14-methyl-pentadecanoyl, iso-C16) | cytoplasm | 2.7.8.8 | H734_RS22260 | -
isohexadecanoyl-phosphatidylserine decarboxylase | H+ + Phosphatidylserine (14-methyl-pentadecanoyl, iso-C16) → CO2 + Phosphatidylethanolamine (14-methyl-pentadecanoyl, iso-C16) | cytoplasm | 4.1.1.65 | H734_RS23625 | -
isoheptadecanoyl-glycerol-3-phosphate O-acyltransferase | Glycerol 3-phosphate + fa11coa, Iso-C17:0 CoA Isoheptadecanoyl-CoA → 1-isoheptadecanoyl-sn-glycerol 3-phosphate (15-methyl-hexadecanoyl, iso-C17) + CoA | cytoplasm | 2.3.1.15 | WP_003085061.1 or H734_RS14735 or (H734_RS29880 and H734_RS11130) | -
isoheptadecanoyl-1-acylglycerol-3-phosphate O-acyltransferase | 1-isoheptadecanoyl-sn-glycerol 3-phosphate (15-methyl-hexadecanoyl, iso-C17) + fa11coa, Iso-C17:0 CoA Isoheptadecanoyl-CoA → CoA + 1,2-diisoheptadecanoyl-sn-glycerol 3-phosphate (15-methyl-hexadecanoyl, iso-C17) | cytoplasm | 2.3.1.51 | H734_RS08295 or H734_RS28735 or H734_RS19980 or WP_003120065.1 or H734_RS26880 | -
isoheptadecanoyl-phosphatidate cytidylyltransferase | CTP + H+ + 1,2-diisoheptadecanoyl-sn-glycerol 3-phosphate (15-methyl-hexadecanoyl, iso-C17) → CDP-1,2-diisoheptadecanoylglycerol (15-methyl-hexadecanoyl, iso-C17) + Diphosphate | cytoplasm | 2.7.7.41 | H734_RS08290 or WP_003092388.1 or WP_003089962.1 or H734_RS14625 | -
isoheptadecanoyl-CDPdiacylglycerolsn-glycerol-3-phosphate 3-phosphatidyltransferase | CDP-1,2-diisoheptadecanoylglycerol (15-methyl-hexadecanoyl, iso-C17) + Glycerol 3-phosphate → CMP + H+ + Phosphatidylglycerophosphate (15-methyl-hexadecanoyl, iso-C17) | cytoplasm | 2.7.8.5 | WP_003090349.1 or H734_RS08320 or H734_RS08555 | -
isoheptadecanoyl-Phosphatidylglycerophosphate phosphohydrolase | H2O + Phosphatidylglycerophosphate (15-methyl-hexadecanoyl, iso-C17) → Phosphatidylglycerol (15-methyl-hexadecanoyl, iso-C17) + phosphate | cytoplasm | 3.1.3.27 | H734_RS16700 or WP_003093304.1 | -
isoheptadecanoyl-CDPdiacylglycerol-serine O-phosphatidyltransferase | CDP-1,2-diisoheptadecanoylglycerol (15-methyl-hexadecanoyl, iso-C17) + L-serine → CMP + H+ + Phosphatidylserine (15-methyl-hexadecanoyl, iso-C17) | cytoplasm | 2.7.8.8 | H734_RS22260 | -
isoheptadecanoyl-phosphatidylserine decarboxylase | H+ + Phosphatidylserine (15-methyl-hexadecanoyl, iso-C17) → CO2 + Phosphatidylethanolamine (15-methyl-hexadecanoyl, iso-C17) | cytoplasm | 4.1.1.65 | H734_RS23625 | -
Glycerol-3-Phosphate Dehydrogenase (NAD) | Glycerol 3-phosphate + NAD+ ⇌ Dihydroxyacetone phosphate + H+ + NADH | cytoplasm | 1.1.1.94 | H734_RS03425 or H734_RS03425 | -
Alkaline Phosphatase | Dihydroxyacetone phosphate + H2O → glycerone + phosphate | cytoplasm | 3.1.3.1 | WP_003112133.1 or H734_RS12810 or WP_003104245.1 or WP_003455131.1 or WP_003453877.1 | -
glycerol-3-phosphate dehydrogenase (NADP) | Glycerol 3-phosphate + NADP+ → Dihydroxyacetone phosphate + H+ + NADPH | cytoplasm | 1.1.1.94 | H734_RS03425 or H734_RS03425 | -
glycerol-3-phosphate dehydrogenase (ubiquinone-8) | Glycerol 3-phosphate + Ubiquinone-8 → Dihydroxyacetone phosphate + Ubiquinol-8 | cytoplasm | 1.1.99.5 | H734_RS23800 or WP_003098460.1 | -
glycerol-3-phosphate dehydrogenase (menaquinone-8) | Glycerol 3-phosphate + Menaquinone 8 → Dihydroxyacetone phosphate + Menaquinol 8 | cytoplasm | 1.1.99.5 | H734_RS11415 or H734_RS14290 | -
glycerol-3-phosphate dehydrogenase (demethylmenaquinone-8) | 2-Demethylmenaquinone 8 + Glycerol 3-phosphate → 2-Demethylmenaquinol 8 + Dihydroxyacetone phosphate | cytoplasm | 1.1.99.5 | H734_RS11415 or H734_RS14290 | -
glycerol 3 phosphate dehydrogenase FAD irreversible | FAD + Glycerol 3-phosphate → Dihydroxyacetone phosphate + FADH2 | cytoplasm | - | H734_RS11415 or H734_RS14290 or WP_003098460.1 or H734_RS23800 | -
Phosphatidylserine syntase (n-C14:0) | CDP-1,2-ditetradecanoylglycerol + L-serine → CMP + H+ + phosphatidylserine (ditetradecanoyl, n-C14:0) | cytoplasm | 2.7.8.8 | H734_RS22260 | -
Phosphatidylserine decarboxylase (n-C14:0) | H+ + phosphatidylserine (ditetradecanoyl, n-C14:0) → CO2 + phosphatidylethanolamine (ditetradecanoyl, n-C14:0) | cytoplasm | 4.1.1.65 | H734_RS23625 | -
N-Acyl-L-amino-acid amidohydrolase | N-Acyl-L-amino acid + H2O ⇌ R total + H+ + L-2-Amino acid | cytoplasm | - | WP_003082377.1 | -
6-carboxyhexanoate-CoA ligase | ATP + CoA + Pimelate → AMP + Pimeloyl-CoA + Diphosphate | cytoplasm | 6.2.1.14 | - | -
diacylglycerol kinase (n-C12:0) | 1,2-Diacyl-sn-glycerol (didodecanoyl, n-C12:0) + ATP → ADP + H+ + 1,2-didodecanoyl-sn-glycerol 3-phosphate | cytoplasm | 2.7.1.107 | H734_RS14385 or WP_003092226.1 | -
diacylglycerol kinase (n-C14:0) | 1,2-Diacyl-sn-glycerol (ditetradecanoyl, n-C14:0) + ATP → ADP + H+ + 1,2-ditetradecanoyl-sn-glycerol 3-phosphate | cytoplasm | 2.7.1.107 | H734_RS14385 or WP_003092226.1 | -
diacylglycerol kinase (n-C14:1) | 1,2-Diacyl-sn-glycerol (ditetradec-7-enoyl, n-C14:1) + ATP → ADP + H+ + 1,2-ditetradec-7-enoyl-sn-glycerol 3-phosphate | cytoplasm | 2.7.1.107 | H734_RS14385 or WP_003092226.1 | -
diacylglycerol kinase (n-C16:0) | 1,2-Diacyl-sn-glycerol (dihexadecanoyl, n-C16:0) + ATP → ADP + H+ + 1,2-dihexadecanoyl-sn-glycerol 3-phosphate | cytoplasm | 2.7.1.107 | H734_RS14385 or WP_003092226.1 | -
diacylglycerol kinase (n-C16:1) | 1,2-Diacyl-sn-glycerol (dihexadec-9-enoyl, n-C16:1) + ATP → ADP + H+ + 1,2-dihexadec-9-enoyl-sn-glycerol 3-phosphate | cytoplasm | 2.7.1.107 | H734_RS14385 or WP_003092226.1 | -
diacylglycerol kinase (n-C18:0) | 1,2-Diacyl-sn-glycerol (dioctadecanoyl, n-C18:0) + ATP → ADP + H+ + 1,2-dioctadecanoyl-sn-glycerol 3-phosphate | cytoplasm | 2.7.1.107 | H734_RS14385 or WP_003092226.1 | -
diacylglycerol kinase (n-C18:1) | 1,2-Diacyl-sn-glycerol (dioctadec-11-enoyl, n-C18:1) + ATP → ADP + H+ + 1,2-dioctadec-11-enoyl-sn-glycerol 3-phosphate | cytoplasm | 2.7.1.107 | WP_003092226.1 or H734_RS14385 | -
Ethanolamine-Phosphate Cytidylyltransferase | (2-Aminoethyl)phosphonate + CTP + H+ → CMP-2-aminoethylphosphonate + Diphosphate | cytoplasm | 2.7.7.14 | H734_RS16480 or H734_RS23415 | -
Glycerophosphodiester Phosphodiesterase (Glycerophosphocholine) | sn-Glycero-3-phosphocholine + H2O → Choline + Glycerol 3-phosphate + H+ | cytoplasm | 3.1.4.2, 3.1.4.46 | H734_RS07365 or WP_003105190.1 or WP_003459225.1 or H734_RS28680 or H734_RS22775 or H734_RS11240 or WP_003122702.1 | -
Choline dehydrogenase (NADP) | Choline + NADP+ ⇌ betaine aldehyde + H+ + NADPH | cytoplasm | - | WP_003113749.1 or H734_RS24865 or H734_RS06025 or WP_003113628.1 or H734_RS06600 or H734_RS01095 or WP_003118209.1 or H734_RS06985 or WP_003101834.1 or H734_RS05370 or H734_RS26085 | -
Phosphatidylcholine:Sterol O-Acyltransferase | cholesterol + Phosphatidylcholine → lysophosphatidylcholine + cholesterol ester | cytoplasm | 2.3.1.43 | H734_RS29465 or WP_003084826.1 | -
Lysolecithin 2,3-acylmutase | 2-Acyl-Sn-Glycero-3-Phosphocholine ⇌ lysophosphatidylcholine | cytoplasm | - | H734_RS22555 or WP_003095196.1 | -
anteisoheptadecanoyl-Diacylglycerol kinase | 1,2-Dianteisoheptadecanoyl-sn-glycerol + ATP → ADP + H+ + 1,2-dianteisoheptadecanoyl-sn-glycerol 3-phosphate (14-methyl-hexadecanoyl, anteiso-C17) | cytoplasm | 2.7.1.107 | H734_RS14385 or WP_003092226.1 | -
anteisopentadecanoyl-Diacylglycerol kinase | 1,2-Dianteisopentadecanoyl-sn-glycerol + ATP → ADP + H+ + 1,2-dianteisopentadecanoyl-sn-glycerol 3-phosphate (12-methyl-tetradecanoyl, anteiso-C15) | cytoplasm | 2.7.1.107 | WP_003092226.1 or H734_RS14385 | -
isoheptadecanoyl-Diacylglycerol kinase | 1,2-Diisoheptadecanoyl-sn-glycerol + ATP → ADP + H+ + 1,2-diisoheptadecanoyl-sn-glycerol 3-phosphate (15-methyl-hexadecanoyl, iso-C17) | cytoplasm | 2.7.1.107 | H734_RS14385 or WP_003092226.1 | -
isohexadecanoyl-Diacylglycerol kinase | 1,2-Diisohexadecanoyl-sn-glycerol + ATP → ADP + H+ + 1,2-diisohexadecanoyl-sn-glycerol 3-phosphate (14-methyl-pentadecanoyl, iso-C16) | cytoplasm | 2.7.1.107 | H734_RS14385 or WP_003092226.1 | -
isopentadecanoyl-Diacylglycerol kinase | 1,2-Diisopentadecanoyl-sn-glycerol + ATP → ADP + H+ + 1,2-diisopentadecanoyl-sn-glycerol 3-phosphate (13-methyl-tetradecanoyl, iso-C15) | cytoplasm | 2.7.1.107 | H734_RS14385 or WP_003092226.1 | -
isotetradecanoyl-Diacylglycerol kinase | 1,2-Diisotetradecanoyl-sn-glycerol + ATP → ADP + H+ + 1,2-diisotetradecanoyl-sn-glycerol 3-phosphate (12-methyl-tridecanoyl, iso-C14) | cytoplasm | 2.7.1.107 | WP_003092226.1 or H734_RS14385 | -
Lysophospholipase L1 (2-acylglycerophosphoethanolamine, n-C12:0) | 1-Acyl-sn-glycero-3-phosphoethanolamine (n-C12:0) + H2O → laurate + sn-Glycero-3-phosphoethanolamine + H+ | cytoplasm | 3.1.1.5 | WP_003122122.1 or H734_RS12835 or WP_003451500.1 or H734_RS28475 | -
Glycerophosphodiester phosphodiesterase (Glycerophosphoethanolamine) | sn-Glycero-3-phosphoethanolamine + H2O → Ethanolamine + Glycerol 3-phosphate + H+ | cytoplasm | 3.1.4.46 | H734_RS11240 or WP_003122702.1 or H734_RS22775 or WP_003105190.1 or WP_003459225.1 or H734_RS28680 or H734_RS07365 | -
Lysophospholipase L1 (2-acylglycerophosphoethanolamine, n-C14:0) | 1-Acyl-sn-glycero-3-phosphoethanolamine (n-C14:0) + H2O → sn-Glycero-3-phosphoethanolamine + H+ + tetradecanoate (n-C14:0) | cytoplasm | 3.1.1.5 | H734_RS28475 or WP_003451500.1 or H734_RS12835 or WP_003122122.1 | -
Lysophospholipase L1 (2-acylglycerophosphoethanolamine, n-C14:1) | 1-Acyl-sn-glycero-3-phosphoethanolamine (n-C14:1) + H2O → sn-Glycero-3-phosphoethanolamine + H+ + tetradecenoate (n-C14:1) | cytoplasm | 3.1.1.5 | H734_RS28475 or WP_003451500.1 or H734_RS12835 or WP_003122122.1 | -
Lysophospholipase L1 (2-acylglycerophosphoethanolamine, n-C16:0) | 1-Acyl-sn-glycero-3-phosphoethanolamine (n-C16:0) + H2O → sn-Glycero-3-phosphoethanolamine + H+ + Hexadecanoate (n-C16:0) | cytoplasm | 3.1.1.5 | H734_RS12835 or WP_003122122.1 or H734_RS28475 or WP_003451500.1 | -
Lysophospholipase L1 (2-acylglycerophosphoethanolamine, n-C16:1) | 1-Acyl-sn-glycero-3-phosphoethanolamine (n-C16:1) + H2O → sn-Glycero-3-phosphoethanolamine + H+ + Hexadecenoate (n-C16:1) | cytoplasm | 3.1.1.5 | H734_RS28475 or WP_003451500.1 or H734_RS12835 or WP_003122122.1 | -
Lysophospholipase L1 (2-acylglycerophosphoethanolamine, n-C18:0) | 1-Acyl-sn-glycero-3-phosphoethanolamine (n-C18:0) + H2O → sn-Glycero-3-phosphoethanolamine + H+ + octadecanoate (n-C18:0) | cytoplasm | 3.1.1.5 | WP_003122122.1 or H734_RS12835 or WP_003451500.1 or H734_RS28475 | -
Lysophospholipase L1 (2-acylglycerophosphoethanolamine, n-C18:1) | 1-Acyl-sn-glycero-3-phosphoethanolamine (n-C18:1) + H2O → sn-Glycero-3-phosphoethanolamine + H+ + octadecenoate (n-C18:1) | cytoplasm | 3.1.1.5 | WP_003451500.1 or H734_RS28475 or WP_003122122.1 or H734_RS12835 | -
Lysophospholipase L1 (2-acylglycerophosphoglycerol, n-C12:0) | 1-Acyl-sn-glycero-3-phosphoglycerol (n-C12:0) + H2O → laurate + Glycerophosphoglycerol + H+ | cytoplasm | 3.1.1.5 | H734_RS28475 or WP_003451500.1 or H734_RS12835 or WP_003122122.1 | -
Glycerophosphodiester phosphodiesterase (Glycerophosphoglycerol) | Glycerophosphoglycerol + H2O → Glycerol 3-phosphate + Glycerol + H+ | cytoplasm | 3.1.4.46 | WP_003105190.1 or WP_003459225.1 or H734_RS28680 or H734_RS07365 or H734_RS11240 or WP_003122702.1 or H734_RS22775 | -
Lysophospholipase L1 (2-acylglycerophosphoglycerol, n-C14:0) | 1-Acyl-sn-glycero-3-phosphoglycerol (n-C14:0) + H2O → Glycerophosphoglycerol + H+ + tetradecanoate (n-C14:0) | cytoplasm | 3.1.1.5 | WP_003122122.1 or H734_RS12835 or WP_003451500.1 or H734_RS28475 | -
Lysophospholipase L1 (2-acylglycerophosphoglycerol, n-C14:1) | 1-Acyl-sn-glycero-3-phosphoglycerol (n-C14:1) + H2O → Glycerophosphoglycerol + H+ + tetradecenoate (n-C14:1) | cytoplasm | 3.1.1.5 | WP_003122122.1 or H734_RS12835 or WP_003451500.1 or H734_RS28475 | -
Lysophospholipase L1 (2-acylglycerophosphoglycerol, n-C16:0) | 1-Acyl-sn-glycero-3-phosphoglycerol (n-C16:0) + H2O → Glycerophosphoglycerol + H+ + Hexadecanoate (n-C16:0) | cytoplasm | 3.1.1.5 | WP_003122122.1 or H734_RS12835 or WP_003451500.1 or H734_RS28475 | -
Lysophospholipase L1 (2-acylglycerophosphoglycerol, n-C16:1) | 1-Acyl-sn-glycero-3-phosphoglycerol (n-C16:1) + H2O → Glycerophosphoglycerol + H+ + Hexadecenoate (n-C16:1) | cytoplasm | 3.1.1.5 | WP_003451500.1 or H734_RS28475 or WP_003122122.1 or H734_RS12835 | -
Lysophospholipase L1 (2-acylglycerophosphoglycerol, n-C18:0) | 1-Acyl-sn-glycero-3-phosphoglycerol (n-C18:0) + H2O → Glycerophosphoglycerol + H+ + octadecanoate (n-C18:0) | cytoplasm | 3.1.1.5 | WP_003451500.1 or H734_RS28475 or WP_003122122.1 or H734_RS12835 | -
Lysophospholipase L1 (2-acylglycerophosphoglycerol, n-C18:1) | 1-Acyl-sn-glycero-3-phosphoglycerol (n-C18:1) + H2O → Glycerophosphoglycerol + H+ + octadecenoate (n-C18:1) | cytoplasm | 3.1.1.5 | H734_RS28475 or WP_003451500.1 or H734_RS12835 or WP_003122122.1 | -
Lysophospholipase L2 (2-acylglycerophosphotidate, n-C12:0) | 2-dodecanoyl-sn-glycerol 3-phosphate + H2O → laurate + Glycerol 3-phosphate + 2 H+ | cytoplasm | 3.1.1.5 | WP_003122122.1 or H734_RS12835 or WP_003451500.1 or H734_RS28475 | -
Lysophospholipase L2 (2-acylglycerophosphotidate, n-C14:0) | 2-tetradecanoyl-sn-glycerol 3-phosphate + H2O → Glycerol 3-phosphate + 2 H+ + tetradecanoate (n-C14:0) | cytoplasm | 3.1.1.5 | WP_003451500.1 or H734_RS28475 or WP_003122122.1 or H734_RS12835 | -
Lysophospholipase L2 (2-acylglycerophosphotidate, n-C14:1) | 2-tetradec-7-enoyl-sn-glycerol 3-phosphate + H2O → Glycerol 3-phosphate + 2 H+ + tetradecenoate (n-C14:1) | cytoplasm | 3.1.1.5 | H734_RS12835 or WP_003122122.1 or H734_RS28475 or WP_003451500.1 | -
Lysophospholipase L2 (2-acylglycerophosphotidate, n-C16:0) | 2-hexadecanoyl-sn-glycerol 3-phosphate + H2O → Glycerol 3-phosphate + 2 H+ + Hexadecanoate (n-C16:0) | cytoplasm | 3.1.1.5 | H734_RS12835 or WP_003122122.1 or H734_RS28475 or WP_003451500.1 | -
Lysophospholipase L2 (2-acylglycerophosphotidate, n-C16:1) | 2-hexadec-9-enoyl-sn-glycerol 3-phosphate + H2O → Glycerol 3-phosphate + 2 H+ + Hexadecenoate (n-C16:1) | cytoplasm | 3.1.1.5 | H734_RS12835 or WP_003122122.1 or H734_RS28475 or WP_003451500.1 | -
Lysophospholipase L2 (2-acylglycerophosphotidate, n-C18:0) | 2-octadecanoyl-sn-glycerol 3-phosphate + H2O → Glycerol 3-phosphate + 2 H+ + octadecanoate (n-C18:0) | cytoplasm | 3.1.1.5 | WP_003451500.1 or H734_RS28475 or WP_003122122.1 or H734_RS12835 | -
Lysophospholipase L2 (2-acylglycerophosphotidate, n-C18:1) | 2-octadec-11-enoyl-sn-glycerol 3-phosphate + H2O → Glycerol 3-phosphate + 2 H+ + octadecenoate (n-C18:1) | cytoplasm | 3.1.1.5 | WP_003451500.1 or H734_RS28475 or WP_003122122.1 or H734_RS12835 | -
Lysophospholipase L2 (2-acylglycerophosphoethanolamine, n-C12:0) | 2-Acyl-sn-glycero-3-phosphoethanolamine (n-C12:0) + H2O → laurate + sn-Glycero-3-phosphoethanolamine + H+ | cytoplasm | 3.1.1.5 | WP_003122122.1 or H734_RS12835 or WP_003451500.1 or H734_RS28475 | -
Lysophospholipase L2 (2-acylglycerophosphoethanolamine, n-C14:0) | 2-Acyl-sn-glycero-3-phosphoethanolamine (n-C14:0) + H2O → sn-Glycero-3-phosphoethanolamine + H+ + tetradecanoate (n-C14:0) | cytoplasm | 3.1.1.5 | H734_RS12835 or WP_003122122.1 or H734_RS28475 or WP_003451500.1 | -
Lysophospholipase L2 (2-acylglycerophosphoethanolamine, n-C14:1) | 2-Acyl-sn-glycero-3-phosphoethanolamine (n-C14:1) + H2O → sn-Glycero-3-phosphoethanolamine + H+ + tetradecenoate (n-C14:1) | cytoplasm | 3.1.1.5 | WP_003122122.1 or H734_RS12835 or WP_003451500.1 or H734_RS28475 | -
Lysophospholipase L2 (2-acylglycerophosphoethanolamine, n-C16:0) | 2-Acyl-sn-glycero-3-phosphoethanolamine (n-C16:0) + H2O → sn-Glycero-3-phosphoethanolamine + H+ + Hexadecanoate (n-C16:0) | cytoplasm | 3.1.1.5 | WP_003122122.1 or H734_RS12835 or WP_003451500.1 or H734_RS28475 | -
Lysophospholipase L2 (2-acylglycerophosphoethanolamine, n-C16:1) | 2-Acyl-sn-glycero-3-phosphoethanolamine (n-C16:1) + H2O → sn-Glycero-3-phosphoethanolamine + H+ + Hexadecenoate (n-C16:1) | cytoplasm | 3.1.1.5 | H734_RS28475 or WP_003451500.1 or H734_RS12835 or WP_003122122.1 | -
Lysophospholipase L2 (2-acylglycerophosphoethanolamine, n-C18:0) | 2-Acyl-sn-glycero-3-phosphoethanolamine (n-C18:0) + H2O → sn-Glycero-3-phosphoethanolamine + H+ + octadecanoate (n-C18:0) | cytoplasm | 3.1.1.5 | H734_RS12835 or WP_003122122.1 or H734_RS28475 or WP_003451500.1 | -
Lysophospholipase L2 (2-acylglycerophosphoethanolamine, n-C18:1) | 2-Acyl-sn-glycero-3-phosphoethanolamine (n-C18:1) + H2O → sn-Glycero-3-phosphoethanolamine + H+ + octadecenoate (n-C18:1) | cytoplasm | 3.1.1.5 | WP_003122122.1 or H734_RS12835 or WP_003451500.1 or H734_RS28475 | -
Lysophospholipase L2 (2-acylglycerophosphoglycerol, n-C12:0) | 2-Acyl-sn-glycero-3-phosphoglycerol (n-C12:0) + H2O → laurate + Glycerophosphoglycerol + H+ | cytoplasm | 3.1.1.5 | WP_003122122.1 or H734_RS12835 or WP_003451500.1 or H734_RS28475 | -
Lysophospholipase L2 (2-acylglycerophosphoglycerol, n-C14:0) | 2-Acyl-sn-glycero-3-phosphoglycerol (n-C14:0) + H2O → Glycerophosphoglycerol + H+ + tetradecanoate (n-C14:0) | cytoplasm | 3.1.1.5 | H734_RS28475 or WP_003451500.1 or H734_RS12835 or WP_003122122.1 | -
Lysophospholipase L2 (2-acylglycerophosphoglycerol, n-C14:1) | 2-Acyl-sn-glycero-3-phosphoglycerol (n-C14:1) + H2O → Glycerophosphoglycerol + H+ + tetradecenoate (n-C14:1) | cytoplasm | 3.1.1.5 | WP_003451500.1 or H734_RS28475 or WP_003122122.1 or H734_RS12835 | -
Lysophospholipase L2 (2-acylglycerophosphoglycerol, n-C16:0) | 2-Acyl-sn-glycero-3-phosphoglycerol (n-C16:0) + H2O → Glycerophosphoglycerol + H+ + Hexadecanoate (n-C16:0) | cytoplasm | 3.1.1.5 | H734_RS28475 or WP_003451500.1 or H734_RS12835 or WP_003122122.1 | -
Lysophospholipase L2 (2-acylglycerophosphoglycerol, n-C16:1) | 2-Acyl-sn-glycero-3-phosphoglycerol (n-C16:1) + H2O → Glycerophosphoglycerol + H+ + Hexadecenoate (n-C16:1) | cytoplasm | 3.1.1.5 | WP_003451500.1 or H734_RS28475 or WP_003122122.1 or H734_RS12835 | -
Lysophospholipase L2 (2-acylglycerophosphoglycerol, n-C18:0) | 2-Acyl-sn-glycero-3-phosphoglycerol (n-C18:0) + H2O → Glycerophosphoglycerol + H+ + octadecanoate (n-C18:0) | cytoplasm | 3.1.1.5 | H734_RS12835 or WP_003122122.1 or H734_RS28475 or WP_003451500.1 | -
Lysophospholipase L2 (2-acylglycerophosphoglycerol, n-C18:1) | 2-Acyl-sn-glycero-3-phosphoglycerol (n-C18:1) + H2O → Glycerophosphoglycerol + H+ + octadecenoate (n-C18:1) | cytoplasm | 3.1.1.5 | WP_003451500.1 or H734_RS28475 or WP_003122122.1 or H734_RS12835 | -
Serine-phosphoethanolamine ethanolaminephosphohydrolase | H2O + Serine phosphoethanolamine ⇌ O-phosphonatoethanaminium(1-) + H+ + L-serine | cytoplasm | - | H734_RS23685 | -
Phosphoethanolamine Cytidyltransferase | CTP + O-phosphonatoethanaminium(1-) + H+ → CDP-ethanolamine(1-) + Diphosphate | cytoplasm | 2.7.7.14 | H734_RS16480 or H734_RS23415 | -
Alkyl Acylglycerol Phosphoethanolamine Transferase | 1-alkyl 2-acylglycerol + CDP-ethanolamine(1-) + H+ → 1-alkyl 2-acylglycerol 3-phosphoethanolamine + CMP + H2O | cytoplasm | - | WP_003094129.1 or H734_RS20310 | -
S-Adenosyl-L-Methionine:Ethanolamine-Phosphate N-Methyltransferase | S-Adenosyl-L-methionine + O-phosphonatoethanaminium(1-) ⇌ N-methylethanolaminium phosphate(1-) + S-Adenosyl-L-homocysteine + H+ | cytoplasm | 2.1.1.103 | WP_003113243.1 | -
CTP:N-methylethanolamine-phosphate cytidylyltransferase | N-methylethanolaminium phosphate(1-) + CTP + H+ ⇌ CDP-N-methylethanolamine + Diphosphate | cytoplasm | - | WP_003092359.1 or H734_RS14535 | -

Subsystem: Glycerophospholipid metabolism